A KEGG organism pathway
Organism: Paenibacillus rhizovicinus (Prokaryotes > Bacteria > Bacilli > Paenibacillus) (part 3 of 8)
Genes are placed on KEGG's reference pathway by orthology. The organism may not use every step.

## Reaction sequence 24
1) IMP <=> Xanthosine 5'-phosphate. IMP + NAD+ + H2O <=> Xanthosine 5'-phosphate + NADH + H+ (R01130, EC 1.1.1.205). Catalysed by IMP dehydrogenase: guaB (GZH47_15730), GZH47_22345.
2) Xanthosine 5'-phosphate <=> GMP. ATP + Xanthosine 5'-phosphate + Ammonia <=> AMP + Diphosphate + GMP (R01230, EC 6.3.5.2). Catalysed by GMP synthase (glutamine-hydrolysing): guaA (GZH47_12040). Alternatively: ATP + Xanthosine 5'-phosphate + L-Glutamine + H2O <=> AMP + Diphosphate + GMP + L-Glutamate (R01231, EC 6.3.5.2). Catalysed by GMP synthase (glutamine-hydrolysing): guaA.
3) GMP <=> GDP. ATP + GMP <=> ADP + GDP (R00332, EC 2.7.4.8). Catalysed by guanylate kinase: GZH47_12910, gmk (GZH47_28780).
4) GDP <=> GTP. ATP + GDP <=> ADP + GTP (R00330, EC 2.7.4.6). Catalysed by nucleoside-diphosphate kinase: ndk.

## Reaction sequence 25
1) UMP <=> UDP. ATP + UMP <=> ADP + UDP (R00158, EC 2.7.4.22). Catalysed by uridylate kinase: GZH47_03760, pyrH (GZH47_16990).
2) UDP <=> UTP. ATP + UDP <=> ADP + UTP (R00156, EC 2.7.4.6). Catalysed by nucleoside-diphosphate kinase: ndk.
3) UTP <=> CTP. ATP + UTP + Ammonia <=> ADP + Orthophosphate + CTP (R00571, EC 6.3.4.2). Catalysed by CTP synthase: GZH47_14965. Alternatively: ATP + UTP + L-Glutamine + H2O <=> ADP + Orthophosphate + CTP + L-Glutamate (R00573, EC 6.3.4.2). Catalysed by CTP synthase: GZH47_14965.
4) CTP <=> CDP. ATP + CDP <=> ADP + CTP (R00570, EC 2.7.4.6). Catalysed by nucleoside-diphosphate kinase: ndk.

## Reaction sequence 26
1) L-Aspartate <=> Iminoaspartate. L-Aspartate + Oxygen <=> Iminoaspartate + Hydrogen peroxide (R00481, EC 1.4.3.16). Catalysed by L-aspartate oxidase: nadB (GZH47_15840).
2) Iminoaspartate <=> Quinolinate. Quinolinate + 2 H2O + Orthophosphate <=> Iminoaspartate + Glycerone phosphate (R04292, EC 2.5.1.72). Catalysed by quinolinate synthase: nadA (GZH47_15845).
3) Quinolinate <=> Nicotinate D-ribonucleotide. Nicotinate D-ribonucleotide + Diphosphate + CO2 <=> Quinolinate + 5-Phospho-alpha-D-ribose 1-diphosphate (R03348, EC 2.4.2.19). Catalysed by nicotinate-nucleotide pyrophosphorylase (carboxylating): nadC (GZH47_15835).
4) Nicotinate D-ribonucleotide <=> Deamino-NAD+. ATP + Nicotinate D-ribonucleotide <=> Diphosphate + Deamino-NAD+ (R03005, EC 2.7.7.1, 2.7.7.18). Catalysed by nicotinate-nucleotide adenylyltransferase: GZH47_06245; HTH-type transcriptional regulator, transcriptional repressor of NAD biosynthesis genes: GZH47_29080.
5) Deamino-NAD+ <=> NAD+. ATP + Deamino-NAD+ + Ammonia <=> AMP + Diphosphate + NAD+ (R00189, EC 6.3.1.5). Catalysed by NAD+ synthase: nadE (GZH47_09040).

## Reaction sequence 27
1) L-Valine <=> 3-Methyl-2-oxobutanoic acid. Reaction R01214 (GZH47_02910), as in step 5 of reaction sequence 6.
2) 3-Methyl-2-oxobutanoic acid <=> 2-Dehydropantoate. 5,10-Methylenetetrahydrofolate + 3-Methyl-2-oxobutanoic acid + H2O <=> Tetrahydrofolate + 2-Dehydropantoate (R01226, EC 2.1.2.11). Catalysed by 3-methyl-2-oxobutanoate hydroxymethyltransferase: panB (GZH47_04390).
3) 2-Dehydropantoate <=> (R)-Pantoate. (R)-Pantoate + NADP+ <=> 2-Dehydropantoate + NADPH + H+ (R02472, EC 1.1.1.169). Catalysed by 2-dehydropantoate 2-reductase: GZH47_05725, GZH47_23095.
4) New starting compound: L-Aspartate <=> beta-Alanine. L-Aspartate <=> beta-Alanine + CO2 (R00489, EC 4.1.1.11). Catalysed by aspartate 1-decarboxylase: GZH47_04380.
5) (R)-Pantoate + beta-Alanine <=> Pantothenate. ATP + (R)-Pantoate + beta-Alanine <=> AMP + Diphosphate + Pantothenate (R02473, EC 6.3.2.1). Catalysed by pantoate--beta-alanine ligase: GZH47_04385.

## Reaction sequence 28
1) Pantothenate <=> D-4'-Phosphopantothenate. ATP + Pantothenate <=> ADP + D-4'-Phosphopantothenate (R03018, EC 2.7.1.33). Catalysed by type III pantothenate kinase: GZH47_15830.
2) D-4'-Phosphopantothenate <=> (R)-4'-Phosphopantothenoyl-L-cysteine. CTP + D-4'-Phosphopantothenate + L-Cysteine <=> CMP + Diphosphate + (R)-4'-Phosphopantothenoyl-L-cysteine (R04231, EC 6.3.2.5). Catalysed by phosphopantothenoylcysteine decarboxylase / phosphopantothenate---cysteine ligase: coaBC (GZH47_28790).
3) (R)-4'-Phosphopantothenoyl-L-cysteine <=> Pantetheine 4'-phosphate. (R)-4'-Phosphopantothenoyl-L-cysteine <=> Pantetheine 4'-phosphate + CO2 (R03269, EC 4.1.1.36). Catalysed by phosphopantothenoylcysteine decarboxylase / phosphopantothenate---cysteine ligase: coaBC.
4) Pantetheine 4'-phosphate <=> Dephospho-CoA. ATP + Pantetheine 4'-phosphate <=> Diphosphate + Dephospho-CoA (R03035, EC 2.7.7.3). Catalysed by pantetheine-phosphate adenylyltransferase: coaD (GZH47_04145), coaD (GZH47_20565).
5) Dephospho-CoA <=> CoA. ATP + Dephospho-CoA <=> ADP + CoA (R00130, EC 2.7.1.24). Catalysed by dephospho-CoA kinase: GZH47_26175.

## Reaction sequence 29
1) D-Galacturonate <=> D-Tagaturonate (R01983, EC 5.3.1.12). Catalysed by glucuronate isomerase: uxaC (GZH47_21175).
2) D-Tagaturonate <=> D-Altronate. D-Altronate + NAD+ <=> D-Tagaturonate + NADH + H+ (R02555, EC 1.1.1.58). Catalysed by tagaturonate reductase: GZH47_26470.
3) D-Altronate <=> 2-Dehydro-3-deoxy-D-gluconate. D-Altronate <=> 2-Dehydro-3-deoxy-D-gluconate + H2O (R01540, EC 4.2.1.7). Catalysed by altronate dehydratase small subunit: GZH47_06605; altronate dehydratase large subunit: GZH47_06600.
4) 2-Dehydro-3-deoxy-D-gluconate <=> 2-Dehydro-3-deoxy-6-phospho-D-gluconate. ATP + 2-Dehydro-3-deoxy-D-gluconate <=> ADP + 2-Dehydro-3-deoxy-6-phospho-D-gluconate (R01541, EC 2.7.1.45). Catalysed by 2-dehydro-3-deoxygluconokinase: GZH47_14525.
5) 2-Dehydro-3-deoxy-6-phospho-D-gluconate <=> Pyruvate + D-Glyceraldehyde 3-phosphate. 2-Dehydro-3-deoxy-6-phospho-D-gluconate <=> D-Glyceraldehyde 3-phosphate + Pyruvate (R05605, EC 4.1.2.14). Catalysed by 2-dehydro-3-deoxyphosphogluconate aldolase / (4S)-4-hydroxy-2-oxoglutarate aldolase: GZH47_09000, eda (GZH47_23570).

## Reaction sequence 30
1) GTP <=> (8S)-3',8-Cyclo-7,8-dihydroguanosine 5'-triphosphate. GTP + S-Adenosyl-L-methionine + Reduced acceptor <=> (8S)-3',8-Cyclo-7,8-dihydroguanosine 5'-triphosphate + 5'-Deoxyadenosine + L-Methionine + Acceptor (R09394, EC 4.1.99.22). Catalysed by GTP 3',8-cyclase: moaA (GZH47_07175).
2) (8S)-3',8-Cyclo-7,8-dihydroguanosine 5'-triphosphate <=> Precursor Z. (8S)-3',8-Cyclo-7,8-dihydroguanosine 5'-triphosphate + H2O <=> Precursor Z + Diphosphate (R11372, EC 4.6.1.17). Catalysed by cyclic pyranopterin monophosphate synthase: moaC (GZH47_20965).
3) Precursor Z <=> Molybdopterin. Precursor Z + 2 Thiocarboxy-[sulfur-carrier protein] <=> Molybdopterin + 2 Sulfur-carrier protein (R09395, EC 2.8.1.12). Catalysed by MoaE-MoaD fusion protein: GZH47_07180.
4) Molybdopterin <=> Adenylated molybdopterin. ATP + Molybdopterin <=> Diphosphate + Adenylated molybdopterin (R09726, EC 2.7.7.75). Catalysed by molybdopterin adenylyltransferase: GZH47_20970.
5) Adenylated molybdopterin <=> Molybdoenzyme molybdenum cofactor. Adenylated molybdopterin + Molybdate <=> Molybdoenzyme molybdenum cofactor + AMP + H2O (R09735, EC 2.10.1.1). Catalysed by molybdopterin molybdotransferase: GZH47_21715.

## Reaction sequence 31
1) IMP <=> N6-(1,2-Dicarboxyethyl)-AMP. GTP + IMP + L-Aspartate <=> GDP + Orthophosphate + N6-(1,2-Dicarboxyethyl)-AMP (R01135, EC 6.3.4.4). Catalysed by adenylosuccinate synthase: GZH47_16370, GZH47_28195.
2) N6-(1,2-Dicarboxyethyl)-AMP <=> AMP. N6-(1,2-Dicarboxyethyl)-AMP <=> Fumarate + AMP (R01083, EC 4.3.2.2). Catalysed by adenylosuccinate lyase: purB.
3) AMP <=> ADP. ATP + AMP <=> 2 ADP (R00127, EC 2.7.4.3). Catalysed by adenylate kinase: GZH47_04250, GZH47_18970.
4) ADP <=> ATP. ATP + NDP <=> ADP + Nucleoside triphosphate (R00331, EC 2.7.4.6). Catalysed by nucleoside-diphosphate kinase: ndk.

## Reaction sequence 32
1) L-Arginine <=> Agmatine. L-Arginine <=> Agmatine + CO2 (R00566, EC 4.1.1.19). Catalysed by arginine decarboxylase: GZH47_05290.
2) Agmatine <=> Putrescine. Agmatine + H2O <=> Putrescine + Urea (R01157, EC 3.5.3.11). Catalysed by agmatinase: speB (GZH47_15025).
3) New starting compound: S-Adenosyl-L-methionine <=> S-Adenosylmethioninamine. Reaction R00178 (GZH47_27365, speD), as in step 2 of reaction sequence 7.
4) S-Adenosylmethioninamine + Putrescine <=> Spermidine. Reaction R01920 (speE), as in step 3 of reaction sequence 7.

## Reaction sequence 33
1) D-Ribulose 5-phosphate + Formaldehyde <=> D-arabino-Hex-3-ulose 6-phosphate (R05338, EC 4.1.2.43). Catalysed by 3-hexulose-6-phosphate synthase: hxlA (GZH47_09140), GZH47_10845.
2) D-arabino-Hex-3-ulose 6-phosphate <=> D-Fructose 6-phosphate (R05339, EC 5.3.1.27). Catalysed by 6-phospho-3-hexuloisomerase: hxlB (GZH47_09135).
3) D-Fructose 6-phosphate <=> D-Fructose 1,6-bisphosphate. Reaction R00756 (pfkA), as in step 3 of reaction sequence 9.
4) D-Fructose 1,6-bisphosphate <=> D-Glyceraldehyde 3-phosphate. Reaction R01068 (GZH47_15040, GZH47_24635), as in step 4 of reaction sequence 9.

## Reaction sequence 34 (genes listed for only part of it)
1) L-Histidine <=> Urocanate. L-Histidine <=> Urocanate + Ammonia (R01168, EC 4.3.1.3). Catalysed by histidine ammonia-lyase: hutH (GZH47_01835).
2) Urocanate <=> 4-Imidazolone-5-propanoate. 4-Imidazolone-5-propanoate <=> Urocanate + H2O (R02914, EC 4.2.1.49). Catalysed by urocanate hydratase: hutU (GZH47_01830).
3) 4-Imidazolone-5-propanoate <=> N-Formimino-L-glutamate. 4-Imidazolone-5-propanoate + H2O <=> N-Formimino-L-glutamate (R02288, EC 3.5.2.7). Catalysed by imidazolonepropionase: GZH47_01825.
4) N-Formimino-L-glutamate <=> N-Formyl-L-glutamate. Reaction R02286. No gene is listed for this step.
5) N-Formyl-L-glutamate <=> L-Glutamate. Reaction R00525. No gene is listed for this step.
Alternative to steps 4-5: N-Formimino-L-glutamate <=> L-Glutamate. N-Formimino-L-glutamate + H2O <=> L-Glutamate + Formamide (R02285, EC 3.5.3.8). Catalysed by formiminoglutamase: hutG (GZH47_01820).

## Reaction sequence 35
1) Sulfate <=> Adenylyl sulfate. ATP + Sulfate <=> Diphosphate + Adenylyl sulfate (R00529, EC 2.7.7.4). Catalysed by sulfate adenylyltransferase: sat (GZH47_19035).
2) Adenylyl sulfate <=> 3'-Phosphoadenylyl sulfate. ATP + Adenylyl sulfate <=> ADP + 3'-Phosphoadenylyl sulfate (R00509, EC 2.7.1.25). Catalysed by adenylylsulfate kinase: cysC (GZH47_30130).
3) 3'-Phosphoadenylyl sulfate <=> Sulfite. Thioredoxin + 3'-Phosphoadenylyl sulfate <=> Thioredoxin disulfide + Sulfite + Adenosine 3',5'-bisphosphate (R02021, EC 1.8.4.8). Catalysed by phosphoadenosine phosphosulfate reductase: GZH47_19030.
4) Sulfite <=> Hydrogen sulfide. Hydrogen sulfide + 3 NADP+ + 3 H2O <=> Sulfite + 3 NADPH + 3 H+ (R00858, EC 1.8.1.2). Catalysed by sulfite reductase (NADPH) flavoprotein alpha-component: GZH47_02155, GZH47_02965; sulfite reductase (NADPH) hemoprotein beta-component: cysI (GZH47_02150).

## Reaction sequence 36
1) D-Galactose <=> alpha-D-Galactose (R10619, EC 5.1.3.3). Catalysed by aldose 1-epimerase: GZH47_24985, GZH47_25905.
2) alpha-D-Galactose <=> alpha-D-Galactose 1-phosphate. ATP + alpha-D-Galactose <=> ADP + alpha-D-Galactose 1-phosphate (R01092, EC 2.7.1.6). Catalysed by galactokinase: GZH47_08180.
3) alpha-D-Galactose 1-phosphate + UDP-glucose <=> UDP-alpha-D-galactose + D-Glucose 1-phosphate. UDP-glucose + alpha-D-Galactose 1-phosphate <=> D-Glucose 1-phosphate + UDP-alpha-D-galactose (R00955, EC 2.7.7.12). Catalysed by UDPglucose--hexose-1-phosphate uridylyltransferase: GZH47_08170.
4) UDP-alpha-D-galactose <=> UDP-glucose. UDP-glucose <=> UDP-alpha-D-galactose (R00291, EC 5.1.3.2). Catalysed by UDP-glucose 4-epimerase: galE (GZH47_08175).

## Reaction sequence 37
1) 3-Methyl-2-oxobutanoic acid + Acetyl-CoA <=> alpha-Isopropylmalate. alpha-Isopropylmalate + CoA <=> Acetyl-CoA + 3-Methyl-2-oxobutanoic acid + H2O (R01213, EC 2.3.3.13). Catalysed by 2-isopropylmalate synthase: leuA (GZH47_10030), GZH47_20930, GZH47_27870.
2) alpha-Isopropylmalate => (2R,3S)-3-Isopropylmalate. alpha-Isopropylmalate <=> 2-Isopropylmaleate + H2O (R03968, EC 4.2.1.33). Catalysed by 3-isopropylmalate/(R)-2-methylmalate dehydratase large subunit: leuC (GZH47_28940); 3-isopropylmalate/(R)-2-methylmalate dehydratase small subunit: leuD (GZH47_28945). Then: (2R,3S)-3-Isopropylmalate <=> 2-Isopropylmaleate + H2O (R04001, EC 4.2.1.33). Catalysed by 3-isopropylmalate/(R)-2-methylmalate dehydratase large subunit: leuC; 3-isopropylmalate/(R)-2-methylmalate dehydratase small subunit: leuD.
3) (2R,3S)-3-Isopropylmalate <=> 4-Methyl-2-oxopentanoate. (2R,3S)-3-Isopropylmalate + NAD+ <=> (2S)-2-Isopropyl-3-oxosuccinate + NADH + H+ (R04426, EC 1.1.1.85). Catalysed by 3-isopropylmalate dehydrogenase: leuB (GZH47_22540). Then: 4-Methyl-2-oxopentanoate + CO2 <=> (2S)-2-Isopropyl-3-oxosuccinate (R01652). Non-enzymatic.

## Reaction sequence 38 (genes listed for only part of it)
1) Acetyl-CoA <=> Malonyl-CoA. ATP + Acetyl-CoA + HCO3- <=> ADP + Orthophosphate + Malonyl-CoA (R00742, EC 6.4.1.2). Catalysed by acetyl-CoA carboxylase, biotin carboxylase subunit: accC (GZH47_05105); acetyl-CoA carboxylase carboxyl transferase subunit alpha: GZH47_07040; acetyl-CoA carboxylase carboxyl transferase subunit beta: GZH47_07045; acetyl-CoA carboxylase biotin carboxyl carrier protein: accB (GZH47_05110).
2) Malonyl-CoA <=> Malonyl-[acyl-carrier protein]. Malonyl-CoA + Acyl-carrier protein <=> CoA + Malonyl-[acyl-carrier protein] (R01626, EC 2.3.1.39). Catalysed by [acyl-carrier-protein] S-malonyltransferase: fabD (GZH47_04105).
3) From the substrate of step 1: Acetyl-CoA <=> Acetyl-[acyl-carrier protein]. Reaction R01624. No gene is listed for this step.
4) Acetyl-[acyl-carrier protein] + Malonyl-[acyl-carrier protein] <=> Acetoacetyl-[acp]. Reaction R04355 (fabF, GZH47_16890), as in step 1 of reaction sequence 1.
Alternative to steps 3-4: Acetyl-CoA + Malonyl-[acyl-carrier protein] <=> Acetoacetyl-[acp]. Acetyl-CoA + Malonyl-[acyl-carrier protein] <=> Acetoacetyl-[acp] + CoA + CO2 (R10707, EC 2.3.1.180). Catalysed by 3-oxoacyl-[acyl-carrier-protein] synthase III: GZH47_04110, GZH47_10270, GZH47_23330.

## Reaction sequence 39
1) D-Glucose 1-phosphate <=> dTDP-glucose. dTTP + D-Glucose 1-phosphate <=> Diphosphate + dTDP-glucose (R02328, EC 2.7.7.24). Catalysed by glucose-1-phosphate thymidylyltransferase: GZH47_12270, GZH47_23170.
2) dTDP-glucose <=> dTDP-4-oxo-6-deoxy-D-glucose. dTDP-glucose <=> dTDP-4-oxo-6-deoxy-D-glucose + H2O (R06513, EC 4.2.1.46). Catalysed by dTDP-glucose 4,6-dehydratase: rfbB (GZH47_12260), rfbB (GZH47_12340).
3) dTDP-4-oxo-6-deoxy-D-glucose <=> dTDP-4-dehydro-beta-L-rhamnose (R06514, EC 5.1.3.13). Catalysed by dTDP-4-dehydrorhamnose 3,5-epimerase: rfbC (GZH47_12265), rfbC (GZH47_12345).
4) dTDP-4-dehydro-beta-L-rhamnose <=> dTDP-L-rhamnose. dTDP-L-rhamnose + NADP+ <=> dTDP-4-dehydro-beta-L-rhamnose + NADPH + H+ (R02777, EC 1.1.1.133). Catalysed by dTDP-4-dehydrorhamnose reductase: rfbD (GZH47_12255), rfbD (GZH47_12335), GZH47_23245.

## Reaction sequence 40 (genes listed for only part of it)
1) D-Glucose 1-phosphate <=> UDP-glucose. UTP + D-Glucose 1-phosphate <=> Diphosphate + UDP-glucose (R00289, EC 2.7.7.9). Catalysed by UTP--glucose-1-phosphate uridylyltransferase: galU (GZH47_08380), galU (GZH47_12375), galU (GZH47_20620), galU (GZH47_28355).
2) UDP-glucose <=> Amylose. Reaction R00292. No gene is listed for this step.
3) From the substrate of step 1: D-Glucose 1-phosphate <=> ADP-glucose. ATP + D-Glucose 1-phosphate <=> Diphosphate + ADP-glucose (R00948, EC 2.7.7.27). Catalysed by glucose-1-phosphate adenylyltransferase: glgD (GZH47_04215), GZH47_04220, GZH47_11335, GZH47_28420, glgD (GZH47_28425).
4) ADP-glucose <=> Amylose. ADP-glucose + Amylose <=> ADP + Amylose (R02421, EC 2.4.1.21). Catalysed by starch synthase: glgA (GZH47_04210), glgA (GZH47_28430).
5) Amylose <=> Starch (R02110, EC 2.4.1.18). Catalysed by 1,4-alpha-glucan branching enzyme: glgB (GZH47_28415).

## Reaction sequence 41
1) Octanoyl-[acp] <=> [Lipoyl-carrier protein E2]-N6-octanoyl-L-lysine. Octanoyl-[acp] + Lipoyl-carrier protein E2 <=> [Lipoyl-carrier protein E2]-N6-octanoyl-L-lysine + Acyl-carrier protein (R12427, EC 2.3.1.181). Catalysed by lipoyl(octanoyl) transferase: lipB (GZH47_04975).
2) [Lipoyl-carrier protein E2]-N6-octanoyl-L-lysine <=> Enzyme N6-(dihydrolipoyl)lysine. [Lipoyl-carrier protein E2]-N6-octanoyl-L-lysine + [Fe-S] cluster scaffold protein carrying a [4Fe-4S]2+ cluster + 2 S-Adenosyl-L-methionine + 2 Reduced [2Fe-2S] ferredoxin + 8 H+ <=> Enzyme N6-(dihydrolipoyl)lysine + [Fe-S] cluster scaffold protein + 2 Hydrogen sulfide + 4 Fe2+ + 2 L-Methionine + 2 5'-Deoxyadenosine + 2 Oxidized [2Fe-2S] ferredoxin (R12423, EC 2.8.1.8). Catalysed by lipoyl synthase: lipA (GZH47_22045).
3) From the substrate of step 1: Octanoyl-[acp] <=> [Glycine cleavage system H]-N6-octanoyl-L-lysine. Octanoyl-[acp] + Glycine cleavage system H <=> [Glycine cleavage system H]-N6-octanoyl-L-lysine + Acyl-carrier protein (R12428, EC 2.3.1.181). Catalysed by lipoyl(octanoyl) transferase: lipB.
4) [Glycine cleavage system H]-N6-octanoyl-L-lysine <=> Dihydrolipoylprotein. [Glycine cleavage system H]-N6-octanoyl-L-lysine + [Fe-S] cluster scaffold protein carrying a [4Fe-4S]2+ cluster + 2 S-Adenosyl-L-methionine + 2 Reduced [2Fe-2S] ferredoxin + 8 H+ <=> Dihydrolipoylprotein + [Fe-S] cluster scaffold protein + 2 Hydrogen sulfide + 4 Fe2+ + 2 L-Methionine + 2 5'-Deoxyadenosine + 2 Oxidized [2Fe-2S] ferredoxin (R12424, EC 2.8.1.8). Catalysed by lipoyl synthase: lipA.

## Reaction sequence 42
1) L-Ornithine <=> L-Glutamate 5-semialdehyde. L-Ornithine + 2-Oxoglutarate <=> L-Glutamate 5-semialdehyde + L-Glutamate (R00667, EC 2.6.1.13). Catalysed by ornithine--oxo-acid transaminase: GZH47_30080.
2) L-Glutamate 5-semialdehyde <=> (S)-1-Pyrroline-5-carboxylate. L-Glutamate 5-semialdehyde <=> (S)-1-Pyrroline-5-carboxylate + H2O (R03314). Non-enzymatic.
3) (S)-1-Pyrroline-5-carboxylate <=> L-Proline. L-Proline + NAD+ <=> (S)-1-Pyrroline-5-carboxylate + NADH + H+ (R01248, EC 1.5.1.2). Catalysed by pyrroline-5-carboxylate reductase: GZH47_28905. Alternatively: L-Proline + NADP+ <=> (S)-1-Pyrroline-5-carboxylate + NADPH + H+ (R01251, EC 1.5.1.2). Catalysed by pyrroline-5-carboxylate reductase: GZH47_28905.
4) L-Proline <=> (S)-1-Pyrroline-5-carboxylate. L-Proline + Quinone <=> (S)-1-Pyrroline-5-carboxylate + Hydroquinone (R01253, EC 1.5.5.2). Catalysed by proline dehydrogenase: GZH47_30090.

## Reaction sequence 43
1) 5-(2-Hydroxyethyl)-4-methylthiazole <=> 4-Methyl-5-(2-phosphooxyethyl)thiazole. ATP + 5-(2-Hydroxyethyl)-4-methylthiazole <=> ADP + 4-Methyl-5-(2-phosphooxyethyl)thiazole (R04448, EC 2.7.1.50). Catalysed by hydroxyethylthiazole kinase: thiM (GZH47_17255).
2) New starting compound: 4-Amino-5-hydroxymethyl-2-methylpyrimidine <=> 4-Amino-2-methyl-5-(phosphooxymethyl)pyrimidine. ATP + 4-Amino-5-hydroxymethyl-2-methylpyrimidine <=> ADP + 4-Amino-2-methyl-5-(phosphooxymethyl)pyrimidine (R03471, EC 2.7.1.49). Catalysed by hydroxymethylpyrimidine/phosphomethylpyrimidine kinase: thiD (GZH47_17250).
3) 4-Amino-2-methyl-5-(phosphooxymethyl)pyrimidine <=> 4-Amino-5-hydroxymethyl-2-methylpyrimidine diphosphate. ATP + 4-Amino-2-methyl-5-(phosphooxymethyl)pyrimidine <=> ADP + 4-Amino-5-hydroxymethyl-2-methylpyrimidine diphosphate (R04509, EC 2.7.4.7). Catalysed by hydroxymethylpyrimidine/phosphomethylpyrimidine kinase: thiD.
4) 4-Amino-5-hydroxymethyl-2-methylpyrimidine diphosphate + 4-Methyl-5-(2-phosphooxyethyl)thiazole <=> Thiamin monophosphate. 4-Amino-5-hydroxymethyl-2-methylpyrimidine diphosphate + 4-Methyl-5-(2-phosphooxyethyl)thiazole <=> Diphosphate + Thiamin monophosphate (R03223, EC 2.5.1.3). Catalysed by thiamine-phosphate pyrophosphorylase: GZH47_17245, thiE (GZH47_17685).

## Reaction sequence 44
1) Sedoheptulose 7-phosphate <=> D-glycero-alpha-D-manno-Heptose 7-phosphate (R09769, EC 5.3.1.28). Catalysed by D-sedoheptulose 7-phosphate isomerase: GZH47_12280, GZH47_23830, GZH47_24605.
2) D-glycero-alpha-D-manno-Heptose 7-phosphate <=> D-glycero-alpha-D-manno-Heptose 1,7-bisphosphate. D-glycero-alpha-D-manno-Heptose 7-phosphate + ATP <=> D-glycero-alpha-D-manno-Heptose 1,7-bisphosphate + ADP (R09770, EC 2.7.1.168). Catalysed by D-glycero-alpha-D-manno-heptose-7-phosphate kinase: GZH47_12305.
3) D-glycero-alpha-D-manno-Heptose 1,7-bisphosphate <=> D-glycero-alpha-D-manno-Heptose 1-phosphate. D-glycero-alpha-D-manno-Heptose 1,7-bisphosphate + H2O <=> D-glycero-alpha-D-manno-Heptose 1-phosphate + Orthophosphate (R09771, EC 3.1.3.83). Catalysed by D-glycero-D-manno-heptose 1,7-bisphosphate phosphatase: GZH47_12295.
4) D-glycero-alpha-D-manno-Heptose 1-phosphate <=> GDP-D-glycero-alpha-D-manno-heptose. D-glycero-alpha-D-manno-Heptose 1-phosphate + GTP <=> GDP-D-glycero-alpha-D-manno-heptose + Diphosphate (R09772, EC 2.7.7.71). Catalysed by D-glycero-alpha-D-manno-heptose 1-phosphate guanylyltransferase: GZH47_12300.

## Reaction sequence 45
1) 3-Phospho-D-glycerate <=> 3-Phosphonooxypyruvate. 3-Phospho-D-glycerate + NAD+ <=> 3-Phosphonooxypyruvate + NADH + H+ (R01513, EC 1.1.1.95). Catalysed by D-3-phosphoglycerate dehydrogenase / 2-oxoglutarate reductase: GZH47_04760.
2) 3-Phosphonooxypyruvate <=> O-Phospho-L-serine. O-Phospho-L-serine + 2-Oxoglutarate <=> 3-Phosphonooxypyruvate + L-Glutamate (R04173, EC 2.6.1.52). Catalysed by phosphoserine aminotransferase: serC (GZH47_07335).
3) O-Phospho-L-serine <=> L-Serine. O-Phospho-L-serine + H2O <=> L-Serine + Orthophosphate (R00582, EC 3.1.3.3). Catalysed by phosphoserine phosphatase: GZH47_29430.

## Reaction sequence 46
1) Dimethylallyl diphosphate + Isopentenyl diphosphate <=> Geranyl diphosphate. Dimethylallyl diphosphate + Isopentenyl diphosphate <=> Diphosphate + Geranyl diphosphate (R01658, EC 2.5.1.1). Catalysed by geranylgeranyl diphosphate synthase, type II: GZH47_05065.
2) Geranyl diphosphate + Isopentenyl diphosphate <=> trans,trans-Farnesyl diphosphate. Geranyl diphosphate + Isopentenyl diphosphate <=> Diphosphate + trans,trans-Farnesyl diphosphate (R02003, EC 2.5.1.10). Catalysed by geranylgeranyl diphosphate synthase, type II: GZH47_05065.
3) trans,trans-Farnesyl diphosphate + Isopentenyl diphosphate <=> Geranylgeranyl diphosphate. trans,trans-Farnesyl diphosphate + Isopentenyl diphosphate <=> Diphosphate + Geranylgeranyl diphosphate (R02061, EC 2.5.1.29). Catalysed by geranylgeranyl diphosphate synthase, type II: GZH47_05065.

## Reaction sequence 47
1) L-Glutamate <=> L-Glutamyl 5-phosphate. ATP + L-Glutamate <=> ADP + L-Glutamyl 5-phosphate (R00239, EC 2.7.2.11). Catalysed by glutamate 5-kinase: GZH47_28915.
2) L-Glutamyl 5-phosphate <=> L-Glutamate 5-semialdehyde. L-Glutamate 5-semialdehyde + Orthophosphate + NADP+ <=> L-Glutamyl 5-phosphate + NADPH + H+ (R03313, EC 1.2.1.41). Catalysed by glutamate-5-semialdehyde dehydrogenase: GZH47_28910.
3) L-Glutamate 5-semialdehyde <=> (S)-1-Pyrroline-5-carboxylate. L-Glutamate 5-semialdehyde <=> (S)-1-Pyrroline-5-carboxylate + H2O (R03314). Non-enzymatic.
4) (S)-1-Pyrroline-5-carboxylate <=> L-Proline. Reaction R01251 (GZH47_28905), as in step 3 of reaction sequence 42.

## Reaction sequence 48
1) Pyruvate + Thiamin diphosphate => 2-(alpha-Hydroxyethyl)thiamine diphosphate. Pyruvate + Thiamin diphosphate <=> 2-(alpha-Hydroxyethyl)thiamine diphosphate + CO2 (R00014, EC 1.2.4.1, 2.2.1.6). Catalysed by pyruvate dehydrogenase E1 component subunit alpha: pdhA (GZH47_29550); pyruvate dehydrogenase E1 component subunit beta: GZH47_29555; acetolactate synthase I/II/III large subunit: ilvB, GZH47_17000; acetolactate synthase I/III small subunit: ilvN.
2) 2-(alpha-Hydroxyethyl)thiamine diphosphate + Enzyme N6-(lipoyl)lysine <=> [Dihydrolipoyllysine-residue acetyltransferase] S-acetyldihydrolipoyllysine + Thiamin diphosphate (R03270, EC 1.2.4.1). Catalysed by pyruvate dehydrogenase E1 component subunit alpha: pdhA; pyruvate dehydrogenase E1 component subunit beta: GZH47_29555.
3) [Dihydrolipoyllysine-residue acetyltransferase] S-acetyldihydrolipoyllysine => Acetyl-CoA + Enzyme N6-(dihydrolipoyl)lysine. Acetyl-CoA + Enzyme N6-(dihydrolipoyl)lysine <=> CoA + [Dihydrolipoyllysine-residue acetyltransferase] S-acetyldihydrolipoyllysine (R02569, EC 2.3.1.12). Catalysed by pyruvate dehydrogenase E2 component (dihydrolipoyllysine-residue acetyltransferase): GZH47_29560.
Alternative to steps 1-3: Pyruvate <=> Acetyl-CoA. Pyruvate + CoA + NAD+ <=> Acetyl-CoA + CO2 + NADH + H+ (R00209, EC 1.2.1.104). Catalysed by pyruvate dehydrogenase E1 component subunit alpha: pdhA; pyruvate dehydrogenase E1 component subunit beta: GZH47_29555; dihydrolipoyl dehydrogenase: lpdA; pyruvate dehydrogenase E2 component (dihydrolipoyllysine-residue acetyltransferase): GZH47_29560. Alternatively: 2 Reduced ferredoxin + Acetyl-CoA + CO2 + 2 H+ <=> 2 Oxidized ferredoxin + Pyruvate + CoA (R01196, EC 1.2.7.1, 1.2.7.11). Catalysed by pyruvate ferredoxin oxidoreductase alpha subunit: GZH47_29660; pyruvate ferredoxin oxidoreductase gamma subunit: GZH47_29655; 2-oxoglutarate/2-oxoacid ferredoxin oxidoreductase subunit alpha: GZH47_03520; 2-oxoglutarate/2-oxoacid ferredoxin oxidoreductase subunit beta: GZH47_03515.
4) Enzyme N6-(dihydrolipoyl)lysine <=> Enzyme N6-(lipoyl)lysine. Reaction R07618 (lpdA), as in step 6 of reaction sequence 2.

## Reaction sequence 49
1) Phosphatidate <=> CDP-diacylglycerol. CTP + Phosphatidate <=> Diphosphate + CDP-diacylglycerol (R01799, EC 2.7.7.41). Catalysed by phosphatidate cytidylyltransferase: GZH47_03745.
2) CDP-diacylglycerol <=> Phosphatidylserine. CDP-diacylglycerol + L-Serine <=> CMP + Phosphatidylserine (R01800, EC 2.7.8.8). Catalysed by CDP-diacylglycerol---serine O-phosphatidyltransferase: pssA (GZH47_18725).
3) Phosphatidylserine <=> Phosphatidylethanolamine. Phosphatidylserine <=> Phosphatidylethanolamine + CO2 (R02055, EC 4.1.1.65). Catalysed by phosphatidylserine decarboxylase: psd (GZH47_23105).

## Reaction sequence 50
1) Carbamoyl phosphate + L-Ornithine <=> L-Citrulline. Carbamoyl phosphate + L-Ornithine <=> Orthophosphate + L-Citrulline (R01398, EC 2.1.3.3). Catalysed by ornithine carbamoyltransferase: argF (GZH47_18570), GZH47_21265.
2) L-Citrulline + L-Aspartate <=> N-(L-Arginino)succinate. ATP + L-Citrulline + L-Aspartate <=> AMP + Diphosphate + N-(L-Arginino)succinate (R01954, EC 6.3.4.5). Catalysed by argininosuccinate synthase: GZH47_18575.
3) N-(L-Arginino)succinate <=> L-Arginine + Fumarate. N-(L-Arginino)succinate <=> Fumarate + L-Arginine (R01086, EC 4.3.2.1). Catalysed by argininosuccinate lyase: argH (GZH47_18580).

## Reaction sequence 51
1) L-Serine <=> O-Acetyl-L-serine. L-Serine + Acetyl-CoA <=> O-Acetyl-L-serine + CoA (R00586, EC 2.3.1.30). Catalysed by serine O-acetyltransferase: cysE (GZH47_18755), GZH47_19685.
2) O-Acetyl-L-serine + Hydrogen sulfide <=> L-Cysteine. O-Acetyl-L-serine + Hydrogen sulfide <=> L-Cysteine + Acetate (R00897, EC 2.5.1.47). Catalysed by cysteine synthase: GZH47_11615, cysK (GZH47_15815), cysK (GZH47_22835), cysK (GZH47_23295).

## Reaction sequence 52 (genes listed for only part of it)
1) Putrescine <=> N-Acetylputrescine. Reaction R01156. No gene is listed for this step.
2) N-Acetylputrescine <=> N4-Acetylaminobutanal. N-Acetylputrescine + H2O + Oxygen <=> N4-Acetylaminobutanal + Ammonia + Hydrogen peroxide (R04025, EC 1.4.3.4). Catalysed by monoamine oxidase: GZH47_02895, GZH47_19420.
3) N4-Acetylaminobutanal <=> 4-Acetamidobutanoate. N4-Acetylaminobutanal + NAD+ + H2O <=> 4-Acetamidobutanoate + NADH + H+ (R05050, EC 1.2.1.3). Catalysed by aldehyde dehydrogenase (NAD+): GZH47_23890.
4) 4-Acetamidobutanoate <=> 4-Aminobutanoate. Reaction R01987. No gene is listed for this step.

## Reaction sequence 53
1) Acetyl-CoA <=> Acetyl phosphate. Acetyl-CoA + Orthophosphate <=> CoA + Acetyl phosphate (R00230, EC 2.3.1.8). Catalysed by putative phosphotransacetylase: GZH47_03510.
2) Acetyl phosphate <=> Acetate. ATP + Acetate <=> ADP + Acetyl phosphate (R00315, EC 2.7.2.1). Catalysed by acetate kinase: GZH47_04335.

## Reaction sequence 54
1) GDP-mannose <=> GDP-4-dehydro-6-deoxy-D-mannose. GDP-mannose <=> GDP-4-dehydro-6-deoxy-D-mannose + H2O (R00888, EC 4.2.1.47). Catalysed by GDPmannose 4,6-dehydratase: gmd (GZH47_08365).
2) GDP-4-dehydro-6-deoxy-D-mannose <=> GDP-L-fucose. GDP-L-fucose + NADP+ <=> GDP-4-dehydro-6-deoxy-D-mannose + NADPH + H+ (R05692, EC 1.1.1.271). Catalysed by GDP-L-fucose synthase: GZH47_08370.

## Reaction sequence 55
1) UDP-glucose <=> UDP-glucuronate. UDP-glucose + H2O + 2 NAD+ <=> UDP-glucuronate + 2 NADH + 2 H+ (R00286, EC 1.1.1.22). Catalysed by UDPglucose 6-dehydrogenase: GZH47_08330, GZH47_11455, GZH47_28360.
2) UDP-glucuronate <=> UDP-D-galacturonate (R01385, EC 5.1.3.6). Catalysed by UDP-glucuronate 4-epimerase: GZH47_08325, GZH47_11450, GZH47_28335.

## Reaction sequence 56 (genes listed for only part of it)
1) Acetyl-CoA <=> Pyruvate. Reaction R01196 (GZH47_29660, GZH47_29655, GZH47_03520, GZH47_03515), as in the alternative to steps 1-3 of reaction sequence 48.
2) Pyruvate <=> Phosphoenolpyruvate. ATP + Pyruvate + H2O <=> AMP + Phosphoenolpyruvate + Orthophosphate (R00199, EC 2.7.9.2). Catalysed by pyruvate, water dikinase: GZH47_19575.
3) Phosphoenolpyruvate <=> Oxaloacetate. Orthophosphate + Oxaloacetate <=> H2O + Phosphoenolpyruvate + CO2 (R00345, EC 4.1.1.31). Catalysed by phosphoenolpyruvate carboxylase: ppc (GZH47_19150).
4) Oxaloacetate <=> (S)-Malate. Reaction R00342 (mdh), as in step 10 of reaction sequence 2.
5) (S)-Malate <=> Fumarate. Reaction R01082 (GZH47_23905, fumC), as in step 9 of reaction sequence 2.
6) Fumarate <=> Succinate. Reaction R02164 (sdhA, sdhB, GZH47_07500), as in step 8 of reaction sequence 2.
7) Succinate <=> Succinyl-CoA. Reaction R00405 (sucD, sucC), as in step 7 of reaction sequence 2.
8) Succinyl-CoA <=> 2-Oxoglutarate. Reaction R01197 (GZH47_03520, GZH47_03515), as in the alternative to steps 4-5 of reaction sequence 2.
9) 2-Oxoglutarate <=> Isocitrate. Reaction R00267 (icd), as in step 3 of reaction sequence 2.
10) Isocitrate <=> cis-Aconitate. Reaction R01900 (acnA), as in step 2 of reaction sequence 2.
11) cis-Aconitate <=> Citrate. Reaction R01325 (acnA), as in step 2 of reaction sequence 2.
12) Citrate <=> (3S)-Citryl-CoA. Reaction R01322. No gene is listed for this step.

Name of this pathway: Metabolic pathways - Paenibacillus rhizovicinus
KEGG pathway prz01100
